AGORA2 Escherichia coli KTE48: Reactions with no subsystem
Organism: Escherichia coli KTE48
39 reactions and 18 genes.

reaction | equation | compartment | EC | gene rule | PMID
ATP synthase (four protons for one ATP), periplasmatic | ADP [cytosol] + 4 H+ [periplasm] + phosphate [cytosol] => ATP [cytosol] + H2O [cytosol] + 3 H+ [cytosol] | several | - | - | -
cytochrome oxidase bd (ubiquinol-8: 2 protons), periplasmatic | 2 H+ [cytosol] + 0.5 O2 [cytosol] + Ubiquinol-8 [cytosol] => H2O [cytosol] + 2 H+ [periplasm] + Ubiquinone-8 [cytosol] | several | - | - | -
formate dehydrogenase (quinone-8: 2 protons), periplasmatic | Formate [cytosol] + 3 H+ [cytosol] + Ubiquinone-8 [cytosol] => CO2 [cytosol] + 2 H+ [periplasm] + Ubiquinol-8 [cytosol] | several | - | - | -
FMNH2-dependent monooxygenase | Reduced FMN + Isethionic acid + O2 => FMN + glycolaldehyde + H2O + H+ + Sulfite | cytosol | 1.14.14.5 | WP_000055996.1 or A1S5_RS14380 | -
FMNH2-dependent monooxygenase (methanesulfonate) | Reduced FMN + methanesulfonate + O2 => formaldehyde + FMN + H2O + H+ + Sulfite | cytosol | 1.14.14.34, 1.14.14.5, 1.14.14. | A1S5_RS14380 or WP_000055996.1 | -
FMNH2-dependent monooxygenase (ethanesulfonate) | ethanesulfonate + Reduced FMN + O2 => Acetaldehyde + FMN + H2O + H+ + Sulfite | cytosol | - | A1S5_RS14380 or WP_000055996.1 | -
FMNH2-dependent monooxygenase (butanesulfonate) | butanesulfonate + Reduced FMN + O2 => Butanal + FMN + H2O + H+ + Sulfite | cytosol | 1.14.14.5 | WP_000055996.1 or A1S5_RS14380 | -
FMN-dependent monooxygenase (hexanesulfonate) | Reduced FMN + hexanesulfonate + O2 => FMN + H2O + H+ + hexanal + Sulfite | cytosol | - | WP_000055996.1 or A1S5_RS14380 | -
FMNH2-dependent monooxygenase (sulfoacetate) | Reduced FMN + O2 + sulfoacetate => FMN + glyoxylate + H2O + H+ + Sulfite | cytosol | - | A1S5_RS14380 or WP_000055996.1 | -
Fe2 NAD oxidoreductase | 2 Fe2+ + H+ + NAD+ <=> 2 Fe3+ + NADH | cytosol | - | A1S5_RS15000 | -
bio1 | 0.0030965 10-Formyltetrahydrofolate + 0.0030965 2-Demethylmenaquinone 8 + 0.0030965 5-Methyltetrahydrofolate + 0.0030965 acyl carrier protein + 0.025011 Peptidoglycan polymer (n subunits) + 0.0030965 Adenosylcobalamin + 0.42793 L-alanine + 0.0030965 S-Adenosyl-L-methionine + 0.2467 L-arginine + 0.20083 L-asparagine + 0.20083 L-aspartate + 40.1102 ATP + 0.0030965 calcium(2+) + 0.0030965 Chloride + 0.010648 cardiolipin (tetraoctadecanoyl, n-C18:0) + 0.010648 cardiolipin (14-methyl-hexadecanoyl, anteiso-C17) + 0.010648 cardiolipin (15-methyl-hexadecanoyl, iso-C17) + 0.0030965 CoA + 0.0030965 Co2+ + 0.025011 core oligosaccharide lipid A + 0.084104 CTP + 0.0030965 Cu2+ + 0.076147 L-cysteine + 0.015668 dATP + 0.016373 dCTP + 0.016373 dGTP + DNA replication + 0.02504 dTDP-L-rhamnose + 0.015668 dTTP + 0.0030965 FAD + 0.0030965 Fe2+ + 0.0030965 Fe3+ + 0.21909 L-glutamine + 0.21909 L-glutamate + 0.50987 Glycine + 0.0030965 Reduced glutathione + 0.13541 GTP + 35.5403 H2O + 0.079264 L-histidine + 0.2418 L-isoleucine + 0.0030965 potassium + 0.02504 KDO(2)-lipid IV(A) with laurate + 0.37539 L-leucine + 0.28544 L-lysine + 0.1278 L-methionine + 0.0030965 magnesium + 0.0030965 Mn2+ + 0.0030965 Menaquinone 8 + 0.0030965 NAD+ + 0.0030965 NADP+ + 0.010648 phosphatidylethanolamine (dioctadecanoyl, n-C18:0) + 0.010648 Phosphatidylethanolamine (14-methyl-hexadecanoyl, anteiso-C17) + 0.010648 Phosphatidylethanolamine (15-methyl-hexadecanoyl, iso-C17) + 0.010648 Phosphatidylglycerol (dioctadecanoyl, n-C18:0) + 0.010648 Phosphatidylglycerol (14-methyl-hexadecanoyl, anteiso-C17) + 0.010648 Phosphatidylglycerol (15-methyl-hexadecanoyl, iso-C17) + 0.15452 L-phenylalanine + 0.0030965 Protoheme + 0.18435 L-proline + Protein biosynthesis + 0.0030965 Putrescine + 0.0030965 Pyridoxal 5-phosphate + 0.0030965 Ubiquinone-8 + 0.0030965 Riboflavin + RNA transcription + 0.17946 L-serine + 0.0030965 Siroheme + 0.0030965 sulfate + 0.0030965 Spermidine + 0.0030965 5,6,7,8-Tetrahydrofolate + 0.0030965 Thiamine diphosphate + 0.21107 L-threonine + 0.047202 L-tryptophan + 0.12068 L-tyrosine + 0.025011 Undecaprenyl diphosphate + 0.090832 UTP + 0.35223 L-valine + 0.0030965 Zinc => 0.025011 Peptidoglycan polymer (n-1 subunits) + 40 ADP + 0.0030965 apoprotein + Produced biomass + 0.0030965 Cobinamide + 0.0030965 5,6-Dimethylbenzimidazole + 40 H+ + 39.9969 phosphate + 0.4846 Diphosphate | cytosol | - | - | -
flavin reductase (NAD) | H+ + NADH + Riboflavin => NAD+ + Reduced riboflavin | cytosol | 1.5.1.36, 1.5.1.41 | A1S5_RS16550 | -
frdo | Reduced ferredoxin + NADP+ => Oxidized ferredoxin + H+ + NADPH | cytosol | 1.18.1.2 | WP_001287005.1 or A1S5_RS21430 or WP_000796320.1 | -
hydrogen:ferredoxin oxidoreductase | Reduced ferredoxin => Oxidized ferredoxin + Hydrogen | cytosol | 1.12.7.2 | - | -
hydrogenase (ubiquinone-8: 2 protons), periplasmatic | Hydrogen [cytosol] + 2 H+ [cytosol] + Ubiquinone-8 [cytosol] => 2 H+ [periplasm] + Ubiquinol-8 [cytosol] | several | - | - | -
Hydrogenase (menaquinone8: 2 protons), periplasmatic | Hydrogen [cytosol] + 2 H+ [cytosol] + Menaquinone 8 [cytosol] => 2 H+ [periplasm] + Menaquinol 8 [cytosol] | several | - | - | -
Cytochrome oxidase, proton pump (Menaquinol), periplasmatic | 4 H+ [cytosol] + Menaquinol 8 [cytosol] + 0.5 O2 [cytosol] => H2O [cytosol] + 4 H+ [periplasm] + Menaquinone 8 [cytosol] | several | - | - | -
NADH dehydrogenase (menaquinone-8 & 0 protons) | H+ + Menaquinone 8 + NADH => Menaquinol 8 + NAD+ | cytosol | 1.6.5.3 | WP_000211045.1 or A1S5_RS13325 | -
cytochrome oxidase bd (menaquinol-8: 2 protons), periplasmatic | 2 H+ [cytosol] + Menaquinol 8 [cytosol] + 0.5 O2 [cytosol] => H2O [cytosol] + 2 H+ [periplasm] + Menaquinone 8 [cytosol] | several | - | - | -
Dimethyl sulfoxide reductase (Menaquinol 8) | Dimethyl sulfoxide + Menaquinol 8 => Dimethyl sulfide + H2O + Menaquinone 8 | cytosol | 1.8.5.3 | A1S5_RS14590 and A1S5_RS14585 and A1S5_RS14580 | -
Dimethyl sulfoxide reductase (Menaquinol), periplasmatic | Dimethyl sulfoxide [periplasm] + Menaquinol 8 [cytosol] => Dimethyl sulfide [periplasm] + H2O [periplasm] + Menaquinone 8 [cytosol] | several | - | - | -
Ammonia-forming cytochrome c nitrite reductase, periplasmic (Menaquinol), periplasmatic | 2 H+ [periplasm] + 3 Menaquinol 8 [cytosol] + Nitrite [periplasm] => 2 H2O [periplasm] + 3 Menaquinone 8 [cytosol] + Ammonium [periplasm] | several | - | - | -
Nitrate reductase (Menaquinol-8), periplasmatic | 2 H+ [cytosol] + Menaquinol 8 [cytosol] + Nitrate [cytosol] => H2O [cytosol] + 2 H+ [periplasm] + Menaquinone 8 [cytosol] + Nitrite [cytosol] | several | - | - | -
Cytochrome c nitrite reductase | 6 Ferricytochrome c + 2 H2O + Ammonium <=> 6 Ferrocytochrome C + 8 H+ + Nitrite | cytosol | 1.7.2.2 | A1S5_RS20680 | -
Respiratory nitrate reductase, periplasmic (Menaquinol), periplasmatic | Menaquinol 8 [cytosol] + Nitrate [periplasm] => H2O [periplasm] + Menaquinone 8 [cytosol] + Nitrite [periplasm] | several | - | - | -
Ammonia-forming cytochrome c nitrite reductase, periplasmic (Ubiquinol), periplasmatic | 2 H+ [periplasm] + Nitrite [periplasm] + 3 Ubiquinol-8 [cytosol] => 2 H2O [periplasm] + Ammonium [periplasm] + 3 Ubiquinone-8 [cytosol] | several | - | - | -
Trimethylamine N-oxide reductase (menaquinol 8) | H+ + Menaquinol 8 + Trimethylamine N-oxide => H2O + Menaquinone 8 + trimethylamine | cytosol | 1.6.6.9 | A1S5_RS14590 and A1S5_RS14585 and A1S5_RS14580 | -
Trimethylamine N-oxide reductase menaquinol 8 (extracellular) irreversible, periplasmatic | H+ [periplasm] + Menaquinol 8 [cytosol] + Trimethylamine N-oxide [periplasm] => H2O [periplasm] + Menaquinone 8 [cytosol] + trimethylamine [periplasm] | several | - | - | -
Trimethylamine N-oxide reductase demethylmenaquinol 8 (extracellular), periplasmatic | 2-Demethylmenaquinol 8 [cytosol] + H+ [periplasm] + Trimethylamine N-oxide [periplasm] <=> 2-Demethylmenaquinone 8 [cytosol] + H2O [periplasm] + trimethylamine [periplasm] | several | - | - | -
Hydrogenase (Demethylmenaquinone-8: 2 protons) | 2-Demethylmenaquinone 8 + Hydrogen => 2-Demethylmenaquinol 8 | cytosol | 1.12.99.6 | (A1S5_RS04035 or A1S5_RS13970) and (A1S5_RS04020 or A1S5_RS13975) | -
Dimethyl sulfoxide reductase (Demethylmenaquinol 8) | 2-Demethylmenaquinol 8 + Dimethyl sulfoxide => 2-Demethylmenaquinone 8 + Dimethyl sulfide + H2O | cytosol | 1.8.5.3 | A1S5_RS14590 and A1S5_RS14585 and A1S5_RS14580 | -
NADH dehydrogenase (demethylmenaquinone-8 & 0 protons) | 2-Demethylmenaquinone 8 + H+ + NADH => 2-Demethylmenaquinol 8 + NAD+ | cytosol | 1.6.5.3 | WP_000211045.1 or A1S5_RS13325 | -
Dimethyl sulfoxide reductase (2-demethylmenaquinone), periplasmatic | 2-Demethylmenaquinol 8 [cytosol] + Dimethyl sulfoxide [periplasm] => 2-Demethylmenaquinone 8 [cytosol] + Dimethyl sulfide [periplasm] + H2O [periplasm] | several | - | - | -
Trimethylamine N-oxide reductase (demethylmenaquinol 8) | 2-Demethylmenaquinol 8 + H+ + Trimethylamine N-oxide => 2-Demethylmenaquinone 8 + H2O + trimethylamine | cytosol | 1.6.6.9 | A1S5_RS14585 and A1S5_RS14580 and A1S5_RS14590 | -
NADH dehydrogenase (ubiquinone-8 ) | H+ + NADH + Ubiquinone-8 => NAD+ + Ubiquinol-8 | cytosol | 1.6.5.3 | A1S5_RS13325 or WP_000211045.1 | -
NADH dehydrogenase (ubiquinone-8 & 3.5 protons), periplasmatic | 4.5 H+ [cytosol] + NADH [cytosol] + Ubiquinone-8 [cytosol] => 3.5 H+ [periplasm] + NAD+ [cytosol] + Ubiquinol-8 [cytosol] | several | - | - | -
Nitrate reductase (Ubiquinol-8), periplasmatic | 2 H+ [cytosol] + Nitrate [cytosol] + Ubiquinol-8 [cytosol] => H2O [cytosol] + 2 H+ [periplasm] + Nitrite [cytosol] + Ubiquinone-8 [cytosol] | several | - | - | -
Respiratory nitrate reductase, periplasmic (Ubiquinol), periplasmatic | Nitrate [periplasm] + Ubiquinol-8 [cytosol] => H2O [periplasm] + Nitrite [periplasm] + Ubiquinone-8 [cytosol] | several | - | - | -
sn-glycerol 3-phosphate:quinone oxidoreductase | Glycerol 3-phosphate + Chinone <=> Dihydroxyacetone phosphate + Hydroquinone | cytosol | - | WP_000448153.1 | -